Thiamine metabolism in Streptococcus pneumoniae SP19 BS75
Subsystem of AGORA2 Streptococcus pneumoniae SP19 BS75, a genome-scale metabolic model of Streptococcus pneumoniae SP19 BS75, version 2.01. It holds 9 reactions and 12 genes.

reaction | equation | compartment | EC | gene rule | PMID
THII: tRNA uracil 4-sulfurtransferase | Adenylyl-[ThiS protein] + S-sulfanylcysteine-[IscS protein] + NADPH <=> AMP + HS-[IscS protein] + NADP+ + Thiocarboxy-[ThiS protein] | cytosol | - | 406562.5.135_15.peg | -
THZPSN: thiazole phosphate synthesis | ATP + L-cysteine + 1-deoxy-D-xylulose 5-phosphate + L-tyrosine => 4-Hydroxy-benzyl alcohol + 4-Methyl-5-(2-phosphoethyl)-thiazole + L-alanine + AMP + CO2 + H2O + H+ + Diphosphate | cytosol | - | unknown gene and CGSSP19BS75_RS22790 and unknown genes | -
TMPPP: thiamine-phosphate diphosphorylase | 2-Methyl-4-amino-5-hydroxymethylpyrimidine diphosphate + 4-Methyl-5-(2-phosphoethyl)-thiazole + H+ => Diphosphate + Thiamin monophosphate | cytosol | 2.5.1.3 | CGSSP19BS75_RS14690 or CGSSP19BS75_RS14655 | -
TMPPP_1: Thiamine-phosphate diphosphorylase | 2-Methyl-4-amino-5-hydroxymethylpyrimidine diphosphate + 4-Methyl-5-[2-(phosphonooxy)ethyl]-1,3-thiazole-2-carboxylate + 2 H+ <=> CO2 + Diphosphate + Thiamin monophosphate | cytosol | - | 406562.5.297_5.peg or 406562.5.305_5.peg | -
TMDPK: Thiamin Pyrophosphokinase (Ec 2.7.6.2) | ATP + Thiamin => AMP + H+ + Thiamine diphosphate | cytosol | 2.7.6.2 | CGSSP19BS75_RS21175 | -
TMN: thiaminase | H2O + Thiamin => 4-Amino-5-hydroxymethyl-2-methylpyrimidine + 4-Methyl-5-(2-hydroxyethyl)-thiazole + H+ | cytosol | 3.5.99.2 | CGSSP19BS75_RS14670 | -
HMPK1: hydroxymethylpyrimidine kinase (ATP) | 4-Amino-5-hydroxymethyl-2-methylpyrimidine + ATP => 4-Amino-2-methyl-5-phosphomethylpyrimidine + ADP + H+ | cytosol | 2.7.1.49 | CGSSP19BS75_RS14650 | -
PMPK: phosphomethylpyrimidine kinase | 4-Amino-2-methyl-5-phosphomethylpyrimidine + ATP => 2-Methyl-4-amino-5-hydroxymethylpyrimidine diphosphate + ADP | cytosol | 2.7.4.7 | 406562.5.296_18.peg | -
HETZK: hydroxyethylthiazole kinase | 4-Methyl-5-(2-hydroxyethyl)-thiazole + ATP => 4-Methyl-5-(2-phosphoethyl)-thiazole + ADP + H+ | cytosol | 2.7.1.50 | CGSSP19BS75_RS14660 or CGSSP19BS75_RS14695 | -